Aminobenzoate degradation in Escherichia coli M605
Subsystem of AGORA2 Escherichia coli M605, a genome-scale metabolic model of Escherichia coli M605, version 2.01. It holds 4 reactions and 6 genes.

reaction | equation | compartment | EC | gene rule | PMID
4HBZCL: 4 hydroxybenzoate carboxy lyase phenol forming | 4-hydroxybenzoate + H+ <=> CO2 + Phenol | cytosol | - | ECIG_RS01840 | -
4NTPPH2: 4-Nitrophenyl phosphate phosphohydrolase | 4-nitrophenyl phosphate(2-) + H2O => H+ + phosphate + 4-Hydroxynitrobenzene, p-Nitrophenol | cytosol | 3.1.3.1, 3.1.3.2, 3.1.3.41 | (ECIG_RS23220 or WP_001295821.1) or WP_000114249.1 | -
AAT: ATP:anthranilate N-adenylyltransferase | anthranilate + ATP <=> N-Adenylylanthranilate + Diphosphate | cytosol | - | ECIG_RS24320 | -
BZAMAH: Acylamide aminohydrolase | Benzamide + H2O => benzoate + Ammonium | cytosol | 3.5.1.4 | ECIG_RS24000 | -